One subsystem of Path2Models BMID000000140927, a genome-scale metabolic model of Streptococcus pyogenes serotype M2 (strain MGAS10270): 33 reactions and 55 genes.
The model assigns no subsystems; reactions are grouped by the KEGG pathway of their KEGG reaction, so a group may be only a fragment of its pathway. Arrows are two-way because the pipeline did not curate directions.

reaction | equation | compartment | EC | gene rule | PMID
Acetyl-CoA:acetyl-CoA C-acetyltransferase | CoA + acetoacetyl-CoA(4-) <=> 2 acetyl-CoA(4-) | intracellular | 2.3.1.16, 2.3.1.9 | MGAS10270_Spy0121 or MGAS10270_Spy0433 or MGAS10270_Spy1461 | -
acetyl-CoA:enzyme N6-(dihydrolipoyl)lysine S-acetyltransferase | dihydrolipoylprotein + acetyl-CoA(4-) <=> CoA + [Dihydrolipoyllysine-residue acetyltransferase] S-acetyldihydrolipoyllysine | intracellular | 2.3.1.12 | MGAS10270_Spy0871 or MGAS10270_Spy0869 or MGAS10270_Spy0870 or MGAS10270_Spy0873 | -
R03270 | H(+) + [Dihydrolipoyllysine-residue acetyltransferase] S-acetyldihydrolipoyllysine + Thiamine diphosphate <=> 2-Hydroxyethyl-ThPP + Enzyme N6-(lipoyl)lysine | intracellular | 1.2.4.1 | MGAS10270_Spy0869 or MGAS10270_Spy0870 or MGAS10270_Spy0871 or MGAS10270_Spy0873 | -
pyruvate:thiamin diphosphate acetaldehydetransferase (decarboxylating) | H(+) + H(+) + pyruvate + Thiamine diphosphate <=> CO(2) + 2-Hydroxyethyl-ThPP | intracellular | 1.2.4.1, 2.2.1.6, 4.1.1.1 | MGAS10270_Spy0869 or MGAS10270_Spy0870 or MGAS10270_Spy0871 or MGAS10270_Spy0873 or MetaCyc_GHYF_924_MONOMER or MetaCyc_GHYF_925_MONOMER | -
phosphate:oxaloacetate carboxy-lyase (adding phosphate;phosphoenolpyruvate-forming) | H(+) + oxaloacetate + phosphate <=> CO(2) + H2O + phosphoenolpyruvate | intracellular | 4.1.1.31 | MGAS10270_Spy0499 | -
oxaloacetate carboxy-lyase (pyruvate-forming) | H(+) + oxaloacetate <=> CO(2) + pyruvate | intracellular | 1.1.1.38, 1.1.1.40, 4.1.1.-, 4.1.1.3 | MGAS10270_Spy1008 or MGAS10270_Spy1017 or MGAS10270_Spy1023 or MetaCyc_GHYF_1063_MONOMER or MetaCyc_GHYF_1065_MONOMER or MetaCyc_GHYF_1066_MONOMER or MetaCyc_GHYF_1072_MONOMER or MetaCyc_GHYF_1078_MONOMER | -
(S)-malate:NAD+ oxidoreductase (decarboxylating) | NAD(+) + (S)-malate <=> NADH(2-) + CO(2) + pyruvate | intracellular | 1.1.1.38, 1.1.1.39, 1.1.1.40, 4.1.1.3 | MGAS10270_Spy0949 or MetaCyc_GHYF_1004_MONOMER | -
(S)-Malate:NADP+ oxidoreductase(oxaloacetate-decarboxylating) | CO(2) + pyruvate + NADPH <=> NADP(+) + (S)-malate | intracellular | 1.1.1.38, 1.1.1.39, 1.1.1.40, 4.1.1.3 | MGAS10270_Spy0949 | -
(S)-Lactate:oxaloacetate oxidoreductase | pyruvate + (S)-malate <=> (S)-lactate + oxaloacetate | intracellular | 1.1.99.7 | MGAS10270_Spy0987 | -
(S)-Lactate:NAD+ oxidoreductase | H(+) + NADH(2-) + pyruvate <=> (S)-lactate + NAD(+) | intracellular | 1.1.1.27 | MGAS10270_Spy0987 or MetaCyc_GHYF_1042_MONOMER | -
(S)-Lactate:ferricytochrome-c 2-oxidoreductase | 2 H(+) + pyruvate + 2 ferrocytochrome c <=> (S)-lactate + 2 ferricytochrome c | intracellular | 1.1.2.3 | MGAS10270_Spy0987 | -
enzyme N6-(dihydrolipoyl)lysine:NAD+ oxidoreductase | H(+) + NADH(2-) + Enzyme N6-(lipoyl)lysine <=> dihydrolipoylprotein + NAD(+) | intracellular | 1.8.1.4 | MGAS10270_Spy0873 or MGAS10270_Spy0869 or MGAS10270_Spy0870 or MGAS10270_Spy0871 | -
acetaldehyde:NAD+ oxidoreductase (CoA-acetylating) | H(+) + NADH(2-) + acetyl-CoA(4-) <=> CoA + acetaldehyde + NAD(+) | intracellular | 1.2.1.10 | MGAS10270_Spy0042 or MetaCyc_GHYF_74_MONOMER | -
(R)-Lactate:NAD+ oxidoreductase | H(+) + NADH(2-) + pyruvate <=> (R)-lactate + NAD(+) | intracellular | 1.1.1.28 | MGAS10270_Spy1004 or MetaCyc_GHYF_1059_MONOMER | -
(R)-S-Lactoylglutathione hydrolase | H(+) + (R)-lactate + glutathione <=> (R)-S-lactoylglutathionate(1-) + H2O | intracellular | 3.1.2.6 | MGAS10270_Spy0528 or MetaCyc_GHYF_579_MONOMER | -
(R)-S-Lactoylglutathione methylglyoxal-lyase (isomerizing) | methylglyoxal + glutathione <=> (R)-S-lactoylglutathionate(1-) | intracellular | 4.4.1.5 | MGAS10270_Spy0422 or MetaCyc_GHYF_473_MONOMER | -
(S)-malate:NAD+ oxidoreductase | H(+) + NADH(2-) + oxaloacetate <=> NAD(+) + (S)-malate | intracellular | 1.1.1.299, 1.1.1.37, 1.1.1.38 | MetaCyc_GHYF_1042_MONOMER | -
(S)-malate hydro-lyase (fumarate-forming) | H2O + fumarate(2-) <=> (S)-malate | intracellular | 4.2.1.2 | MetaCyc_GHYF_66_MONOMER | -
ATP:oxaloacetate carboxy-lyase (transphosphorylating;phosphoenolpyruvate-forming) | CO(2) + ADP + phosphoenolpyruvate <=> ATP + oxaloacetate | intracellular | 4.1.1.49 | MGAS10270_Spy0499 | -
GTP:oxaloacetate carboxy-lyase (adding GTP;phosphoenolpyruvate-forming) | H(+) + oxaloacetate + GTP <=> CO(2) + GDP(2-) + phosphoenolpyruvate | intracellular | 4.1.1.32 | MGAS10270_Spy0499 | -
pyruvate:ferredoxin 2-oxidoreductase (CoA-acetylating) | H(+) + CO(2) + reduced ferredoxin + acetyl-CoA(4-) <=> CoA + oxidized ferredoxin + pyruvate | intracellular | 1.2.7.-, 1.2.7.1 | MGAS10270_Spy0869 or MGAS10270_Spy0870 or MGAS10270_Spy0871 or MGAS10270_Spy0873 or MGAS10270_Spy1636 or MGAS10270_Spy1812 | -
ATP:pyruvate 2-O-phosphotransferase | pyruvate + ATP <=> H(+) + ADP + phosphoenolpyruvate | intracellular | 2.7.1.40 | MGAS10270_Spy1102 or MGAS10270_Spy0728 or MGAS10270_Spy0890 or MGAS10270_Spy0891 or MetaCyc_GHYF_1157_MONOMER | -
ATP:pyruvate,phosphate phosphotransferase | pyruvate + ATP + phosphate <=> H(+) + diphosphate(3-) + AMP + phosphoenolpyruvate | intracellular | 2.7.9.1 | MGAS10270_Spy1577 or MGAS10270_Spy1578 or MetaCyc_GHYF_1645_MONOMER or MetaCyc_GHYF_1646_MONOMER | -
NTP:pyruvate O2-phosphotransferase | pyruvate + ribonucleoside triphosphate <=> ribonucleoside diphosphate + phosphoenolpyruvate | intracellular | 2.7.1.40 | MGAS10270_Spy1102 | -
ITP:oxaloacetate carboxy-lyase (adding ITP; phosphoenolpyruvate-forming) | H(+) + CO(2) + phosphoenolpyruvate + IDP <=> ITP(3-) + oxaloacetate | intracellular | 4.1.1.32, 4.1.1.49 | MGAS10270_Spy0499 | -
Pyruvate:carbon-dioxide ligase (ADP-forming) | pyruvate + ATP + bicarbonate <=> H(+) + oxaloacetate + ADP + phosphate | intracellular | 6.4.1.1 | MGAS10270_Spy1008 or MGAS10270_Spy1017 or MGAS10270_Spy1023 | -
ATP:pyruvate,water phosphotransferase | H2O + pyruvate + ATP <=> 2 H(+) + AMP + phosphoenolpyruvate + phosphate | intracellular | 2.7.9.2 | MGAS10270_Spy1102 | -
diphosphate:acetate phosphotransferase | acetyl phosphate(2-) + phosphate <=> diphosphate(3-) + acetate | intracellular | 2.7.2.12 | MGAS10270_Spy0096 | -
ATP:acetate phosphotransferase | acetyl phosphate(2-) + ADP <=> acetate + ATP | intracellular | 2.7.2.1, 2.7.2.15 | MGAS10270_Spy0096 or MetaCyc_GHYF_1471_MONOMER or MetaCyc_GHYF_143_MONOMER | -
Acetyl phosphate phosphohydrolase | H2O + acetyl phosphate(2-) <=> H(+) + acetate + phosphate | intracellular | 3.6.1.7 | MGAS10270_Spy0292 | -
Acetyl-CoA:formate C-acetyltransferase | CoA + pyruvate <=> acetyl-CoA(4-) + formate | intracellular | 1.97.1.4, 2.3.1.54 | MGAS10270_Spy1636 or MGAS10270_Spy1812 or MGAS10270_Spy0869 or MGAS10270_Spy0870 or MGAS10270_Spy0871 or MGAS10270_Spy0873 or MetaCyc_GHYF_1704_MONOMER or MetaCyc_GHYF_1888_MONOMER | -
acetyl-CoA:phosphate acetyltransferase | CoA + acetyl phosphate(2-) <=> acetyl-CoA(4-) + phosphate | intracellular | 2.3.1.8 | MGAS10270_Spy0966 or MetaCyc_GHYF_1021_MONOMER | -
Acetyl-CoA:carbon-dioxide ligase (ADP-forming) | H(+) + malonyl-CoA(5-) + ADP + phosphate <=> acetyl-CoA(4-) + ATP + bicarbonate | intracellular | 6.4.1.2 | MGAS10270_Spy1551 or MGAS10270_Spy1552 or MGAS10270_Spy1553 or MGAS10270_Spy1554 or MGAS10270_Spy1556 | -

Genes: MGAS10270_Spy0869, MGAS10270_Spy0870, MGAS10270_Spy0871, MGAS10270_Spy0873, MetaCyc_GHYF_924_MONOMER, MetaCyc_GHYF_925_MONOMER, MGAS10270_Spy0987, MetaCyc_GHYF_1042_MONOMER, MGAS10270_Spy1102, MGAS10270_Spy0728, MGAS10270_Spy0890, MGAS10270_Spy0891, MetaCyc_GHYF_1157_MONOMER, MGAS10270_Spy0121, MGAS10270_Spy0433, MGAS10270_Spy1461, MGAS10270_Spy0042, MetaCyc_GHYF_74_MONOMER, MGAS10270_Spy0966, MetaCyc_GHYF_1021_MONOMER, MGAS10270_Spy0096, MetaCyc_GHYF_1471_MONOMER, MetaCyc_GHYF_143_MONOMER, MGAS10270_Spy0499, MGAS10270_Spy1577, MGAS10270_Spy1578, MetaCyc_GHYF_1645_MONOMER, MetaCyc_GHYF_1646_MONOMER, MGAS10270_Spy0422, MetaCyc_GHYF_473_MONOMER, MGAS10270_Spy1004, MetaCyc_GHYF_1059_MONOMER, MGAS10270_Spy0528, MetaCyc_GHYF_579_MONOMER, MGAS10270_Spy1008, MGAS10270_Spy1017, MGAS10270_Spy1023, MetaCyc_GHYF_1063_MONOMER, MetaCyc_GHYF_1065_MONOMER, MetaCyc_GHYF_1066_MONOMER, MetaCyc_GHYF_1072_MONOMER, MetaCyc_GHYF_1078_MONOMER, MGAS10270_Spy0949, MetaCyc_GHYF_1004_MONOMER, MGAS10270_Spy1636, MGAS10270_Spy1812, MetaCyc_GHYF_1704_MONOMER, MetaCyc_GHYF_1888_MONOMER, MGAS10270_Spy1551, MGAS10270_Spy1552, MGAS10270_Spy1553, MGAS10270_Spy1554, MGAS10270_Spy1556, MGAS10270_Spy0292, MetaCyc_GHYF_66_MONOMER

Subsystem: Pyruvate metabolism